Purine synthesis in Bacillus mycoides AH603
Subsystem of AGORA2 Bacillus mycoides AH603, a genome-scale metabolic model of Bacillus mycoides AH603, version 2.01. It holds 11 reactions and 13 genes.

- N6-(1,2-Dicarboxyethyl)-AMP <-> AMP + Fumarate in the cytosol. adenylsuccinate lyase (EC 4.3.2.2), encoded by (WP_002139387.1 or BCERE0026_RS01400) or (WP_002139387.1 or BCERE0026_RS01400).
- (S)-2-[5-Amino-1-(5-phospho-D-ribosyl)imidazole-4-carboxamido]succinate <-> 5-Amino-1-(5-Phospho-D-ribosyl)imidazole-4-carboxamide + Fumarate in the cytosol. adenylosuccinate lyase (EC 4.3.2.2), encoded by (BCERE0026_RS01400 or WP_002139387.1) or (BCERE0026_RS01400 or WP_002139387.1).
- 10-Formyltetrahydrofolate + 5-Amino-1-(5-Phospho-D-ribosyl)imidazole-4-carboxamide <-> 5-Formamido-1-(5-phospho-D-ribosyl)imidazole-4-carboxamide + 5,6,7,8-Tetrahydrofolate in the cytosol. Phosphoribosylaminoimidazolecarboxamide Formyltransferase (EC 2.1.2.3), encoded by 526990.3.28_12.peg.
- H2O + IMP <-> 5-Formamido-1-(5-phospho-D-ribosyl)imidazole-4-carboxamide in the cytosol. IMP Cyclohydrolase (EC 2.1.2.3, 3.5.4.10), encoded by 526990.3.28_12.peg.
- L-glutamine + H2O + 5-Phospho-alpha-D-ribose 1-diphosphate -> L-glutamate + Diphosphate + 5-Phospho-beta-D-ribosylamine in the cytosol. Glutamine Phosphoribosyldiphosphate Amidotransferase (EC 2.4.2.14), encoded by 526990.3.25.peg.
- ATP + Glycine + 5-Phospho-beta-D-ribosylamine -> ADP + N1-(5-Phospho-D-ribosyl)glycinamide + H+ + phosphate in the cytosol. phosphoribosylglycinamide synthetase (EC 6.3.4.13), encoded by 526990.3.29.peg.
- 10-Formyltetrahydrofolate + N1-(5-Phospho-D-ribosyl)glycinamide -> N2-Formyl-N1-(5-phospho-D-ribosyl)glycinamide + H+ + 5,6,7,8-Tetrahydrofolate in the cytosol. phosphoribosylglycinamide formyltransferase, irreversible (EC 2.1.2.2), encoded by 526990.3.27_3.peg.
- ATP + N2-Formyl-N1-(5-phospho-D-ribosyl)glycinamide + L-glutamine + H2O -> ADP + 2-(Formamido)-N1-(5-phospho-D-ribosyl)acetamidine + L-glutamate + H+ + phosphate in the cytosol. Phosphoribosylformylglycinamidine Synthase (EC 6.3.5.3), encoded by 526990.3.22_7.peg or 526990.3.23_6.peg or 526990.3.24_5.peg.
- ATP + 2-(Formamido)-N1-(5-phospho-D-ribosyl)acetamidine -> ADP + 5-amino-1-(5-phospho-D-ribosyl)imidazole + 2 H+ + phosphate in the cytosol. phosphoribosylaminoimidazole synthase (EC 6.3.3.1), encoded by 526990.3.26_8.peg.
- 5-amino-1-(5-phospho-D-ribosyl)imidazole + ATP + Bicarbonate -> 5-amino-1-(5-phospho-D-ribosyl)imidazole-4-carboxylate + ADP + H+ + phosphate in the cytosol. Phosphoribosylaminoimidazole carboxylase (EC 4.1.1.21), encoded by 526990.3.18_22.peg or 526990.3.19_9.peg.
- 5-amino-1-(5-phospho-D-ribosyl)imidazole-4-carboxylate + L-aspartate + ATP -> (S)-2-[5-Amino-1-(5-phospho-D-ribosyl)imidazole-4-carboxamido]succinate + ADP + H+ + phosphate in the cytosol. phosphoribosylaminoimidazolesuccinocarboxamide synthase (EC 6.3.2.6), encoded by 526990.3.21_10.peg.